85962.8 (emmamglass/PATHGENN): Ubiquinone and other terpenoid-quinone biosynthesis
Organism: Helicobacter pylori 26695
18 reactions and 13 genes.
The model file names no subsystems; reactions are grouped by the subsystem or pathway that their identifiers have in BiGG, VMH, KEGG or MetaCyc, so a group may be only a fragment of its pathway.
Identifiers like ccha:ELD05_13145 are KEGG genes, often of other species, which seem to stand in for this genome's matching genes.

1. R08774 (rxn15783_c), EC 2.1.1.201
   2-Polyprenyl-6-methoxy-1,4-benzoquinone + S-Adenosyl-L-methionine ⇌ 2-Polyprenyl-3-methyl-6-methoxy-1,4-benzoquinone + S-Adenosyl-homocysteine + H+  (cytosol)
   Genes: ccha:ELD05_13145 or hpy:HP1483

2. S-Adenosyl-L-Methione:Demethylmenaquinone Methyltransferase (rxn06831_c), EC 2.1.1.163
   2dmmq7 + S-Adenosyl-L-methionine ⇌ S-Adenosyl-homocysteine + H+ + mql7  (cytosol)
   Genes: ccha:ELD05_13145 or hpy:HP1483

3. S-adenosyl-L-methione:demethylmenaquinol methyltransferase (rxn16584_c), EC 2.1.1.163
   Demethylmenaquinol + S-Adenosyl-L-methionine ⇌ S-Adenosyl-homocysteine + H+ + Menaquinol  (cytosol)
   Genes: ccha:ELD05_13145 or hpy:HP1483

4. R05614 (rxn32357_c), EC 2.1.1.64
   2-Octaprenyl-3-methyl-5-hydroxy-6-methoxy-1,4-benzoquinone + S-Adenosyl-L-methionine ⇌ Ubiquinone-8 + S-Adenosyl-homocysteine + 3 H+  (cytosol)
   Genes: tig:THII_0670

5. S-Adenosyl-L-Methionine:3-(All-Trans-Octaprenyl)Benzene-1,2-Diol 2-O-Methyltransferase (rxn03395_c), EC 2.1.1.222
   2-Octaprenyl-6-hydroxyphenol + S-Adenosyl-L-methionine ⇌ 2-Octaprenyl-6-methoxyphenol + S-Adenosyl-homocysteine + H+  (cytosol)
   Genes: tig:THII_0670

6. S-Adenosyl-L-Methionine:3-Polyprenylcatechol 1-O-Methyltransferase; (rxn33220_c), EC 2.1.1.-, 2.1.1.222
   3-Polyprenylcatechol + S-Adenosyl-L-methionine ⇌ 2-Polyprenyl-6-methoxyphenol + S-Adenosyl-homocysteine + H+  (cytosol)
   Genes: tig:THII_0670

7. R08781 (rxn15785_c), EC 2.1.1.114, 2.1.1.64
   2-Polyprenyl-3-methyl-5-hydroxy-6-methoxy-1,4-benzoquinone + S-Adenosyl-L-methionine ⇌ Q + S-Adenosyl-homocysteine  (cytosol)
   Genes: tig:THII_0670

8. Nadh:Menaquinone Oxidoreductase (rxn11156_c), EC 1.6.5.2
   mql7 + NADH + H+ ⇌ Menaquinol + NAD  (cytosol)
   Genes: nfl:COO91_09406

9. rxn03397_c, EC 2.1.1.201
   2-Octaprenyl-6-methoxy-1,4-benzoquinone + S-Adenosyl-L-methionine → 2-Octaprenyl-3-methyl-6-methoxy-1,4-benzoquinone + S-Adenosyl-homocysteine + H+  (cytosol)
   Genes: ccha:ELD05_13145 or hpy:HP1483

10. rxn04674 (rxn04674_c), EC 2.1.1.163
   Demethylphylloquinone + S-Adenosyl-L-methionine → Vitamin K1 + S-Adenosyl-homocysteine + H+  (cytosol)
   Genes: ccha:ELD05_13145 or hpy:HP1483

11. R08588 (rxn15754_c), EC 1.21.-.-
   Dehypoxanthine futalosine → Cyclic de-hypoxanthine futalosine + 2 H+  (cytosol)
   Genes: heo:C694_03390 or saf:SULAZ_1656

12. Tyrosine Transaminase (rxn37937_c), EC 2.6.1.1, 2.6.1.5, 2.6.1.57
   L-Tyrosine + 2-Oxoglutarate ⇌ p-hydroxyphenylpyruvate + L-Glutamate  (cytosol)
   Genes: mdv:C5Q96_00430 or hpy:HP0672

13. 4-hydroxy-3-polyprenylbenzoate carboxy-lyase (rxn33766_c), EC 4.1.1.-
   2-Polyprenylphenol + CO2 ⇌ H+ + 4-Hydroxy-3-polyprenylbenzoate  (cytosol)
   Genes: hpy:HP0396 or hpy:HP1476

14. Polyisopentenylpyrolinate:4-hydroxybenzoate nonaprenyltransferase (rxn11643_c), EC 2.5.1.-, 2.5.1.39
   Polyprenyl diphosphate + 4-Hydroxybenzoate ⇌ 4-Hydroxy-3-polyprenylbenzoate + PPi + H+  (cytosol)
   Genes: hpy:HP1360

15. 4-Hydroxybenzoyl-CoA hydrolase (rxn00965_c), EC 3.1.2.23
   4-Hydroxybenzoyl-CoA + H2O → CoA + H+ + 4-Hydroxybenzoate  (cytosol)
   Genes: ebh:BSEPE_1076

16. All-Trans-Octaprenyl-Diphosphate:4-Hydroxybenzoate 3-Octaprenyltransferase (rxn03893_c), EC 2.5.1.-, 2.5.1.39
   4-Hydroxybenzoate + Farnesylfarnesylgeraniol → 3-Octaprenyl-4-hydroxybenzoate + PPi + H+  (cytosol)
   Genes: hpy:HP1360

17. RXN-2562 (rxn23800_c), EC 2.1.1.95
   delta-Tocopherol + S-Adenosyl-L-methionine → beta-Tocopherol + S-Adenosyl-homocysteine + H+  (cytosol)
   Genes: moc:BB934_00915

18. S-adenosyl-L-methionine:gamma-tocopherol 5-O-methyltransferase (rxn27334_c), EC 2.1.1.95
   gamma-Tocopherol + S-Adenosyl-L-methionine → Vitamin E + S-Adenosyl-homocysteine + H+  (cytosol)
   Genes: moc:BB934_00915

Genes: nfl:COO91_09406, ccha:ELD05_13145, hpy:HP1483, heo:C694_03390, saf:SULAZ_1656, mdv:C5Q96_00430, hpy:HP0672, tig:THII_0670, hpy:HP1360, hpy:HP0396, hpy:HP1476, ebh:BSEPE_1076, moc:BB934_00915